A KEGG organism pathway
Organism: Terrisporobacter glycolicus (Prokaryotes > Bacteria > Clostridia > Terrisporobacter)
Genes are placed on KEGG's reference pathway by orthology. The organism may not use every step.
Only part of this genome's gene assignments is listed here.

Reaction sequence 1:
(1) D-Fructose 6-phosphate => D-Glucosamine 6-phosphate. L-Glutamine + D-Fructose 6-phosphate <=> L-Glutamate + D-Glucosamine 6-phosphate (R00768, EC 2.6.1.16). Catalysed by glutamine---fructose-6-phosphate transaminase (isomerizing): glmS (L0P85_02665), glmS (L0P85_17700).
(2) D-Glucosamine 6-phosphate => alpha-D-Glucosamine 1-phosphate. alpha-D-Glucosamine 1-phosphate <=> D-Glucosamine 6-phosphate (R02060, EC 5.4.2.10). Catalysed by phosphoglucosamine mutase: glmM (L0P85_17705).
(3) alpha-D-Glucosamine 1-phosphate => N-Acetyl-alpha-D-glucosamine 1-phosphate. Acetyl-CoA + alpha-D-Glucosamine 1-phosphate <=> CoA + N-Acetyl-alpha-D-glucosamine 1-phosphate (R05332, EC 2.3.1.157). Catalysed by bifunctional UDP-N-acetylglucosamine pyrophosphorylase / glucosamine-1-phosphate N-acetyltransferase: glmU (L0P85_00215).
(4) N-Acetyl-alpha-D-glucosamine 1-phosphate => UDP-N-acetyl-alpha-D-glucosamine. UTP + N-Acetyl-alpha-D-glucosamine 1-phosphate <=> Diphosphate + UDP-N-acetyl-alpha-D-glucosamine (R00416, EC 2.7.7.23). Catalysed by bifunctional UDP-N-acetylglucosamine pyrophosphorylase / glucosamine-1-phosphate N-acetyltransferase: glmU.
(5) UDP-N-acetyl-alpha-D-glucosamine => UDP-N-acetyl-3-(1-carboxyvinyl)-D-glucosamine. Phosphoenolpyruvate + UDP-N-acetyl-alpha-D-glucosamine <=> UDP-N-acetyl-3-(1-carboxyvinyl)-D-glucosamine + Orthophosphate (R00660, EC 2.5.1.7). Catalysed by UDP-N-acetylglucosamine 1-carboxyvinyltransferase: murA (L0P85_13585), murA (L0P85_17690).
(6) UDP-N-acetyl-3-(1-carboxyvinyl)-D-glucosamine => UDP-N-acetylmuramate. UDP-N-acetylmuramate + NAD+ <=> UDP-N-acetyl-3-(1-carboxyvinyl)-D-glucosamine + NADH + H+ (R03191, EC 1.3.1.98). Catalysed by UDP-N-acetylmuramate dehydrogenase: murB (L0P85_00635). Alternatively: UDP-N-acetylmuramate + NADP+ <=> UDP-N-acetyl-3-(1-carboxyvinyl)-D-glucosamine + NADPH + H+ (R03192, EC 1.3.1.98). Catalysed by UDP-N-acetylmuramate dehydrogenase: murB.

Reaction sequence 2:
(1) alpha-D-Glucose => alpha-D-Glucose 6-phosphate. ATP + alpha-D-Glucose <=> ADP + alpha-D-Glucose 6-phosphate (R01786, EC 2.7.1.2). Catalysed by glucokinase: L0P85_02790.
(2) alpha-D-Glucose 6-phosphate => D-Glucose 1-phosphate. D-Glucose 1-phosphate <=> alpha-D-Glucose 6-phosphate (R00959, EC 5.4.2.2). Catalysed by phosphoglucomutase: L0P85_07490.
(3) D-Glucose 1-phosphate => UDP-glucose. UTP + D-Glucose 1-phosphate <=> Diphosphate + UDP-glucose (R00289, EC 2.7.7.9). Catalysed by UTP--glucose-1-phosphate uridylyltransferase: galU (L0P85_00310), galU (L0P85_03965).

Reaction sequence 3:
(1) UDP-N-acetyl-alpha-D-glucosamine <=> UDP-N-acetyl-D-mannosamine (R00420, EC 5.1.3.14). Catalysed by UDP-N-acetylglucosamine 2-epimerase (non-hydrolysing): wecB (L0P85_02025), wecB (L0P85_03660), wecB (L0P85_03925).
(2) UDP-N-acetyl-D-mannosamine => UDP-N-acetyl-D-mannosaminouronate. UDP-N-acetyl-D-mannosamine + 2 NAD+ + H2O <=> UDP-N-acetyl-D-mannosaminouronate + 2 NADH + 2 H+ (R03317, EC 1.1.1.336). Catalysed by UDP-N-acetyl-D-mannosaminuronic acid dehydrogenase: L0P85_03930, L0P85_15630.

Reaction sequence 4 (genes listed for only part of it):
(1) D-Glucose 1-phosphate => dTDP-glucose. dTTP + D-Glucose 1-phosphate <=> Diphosphate + dTDP-glucose (R02328, EC 2.7.7.24). Catalysed by glucose-1-phosphate thymidylyltransferase: rfbA (L0P85_04610).
(2) dTDP-glucose => dTDP-4-oxo-6-deoxy-D-glucose. dTDP-glucose <=> dTDP-4-oxo-6-deoxy-D-glucose + H2O (R06513, EC 4.2.1.46). Catalysed by dTDP-glucose 4,6-dehydratase: rfbB (L0P85_04615).
(3) dTDP-4-oxo-6-deoxy-D-glucose => dTDP-4-dehydro-beta-L-rhamnose. Reaction R06514.
(4) dTDP-4-dehydro-beta-L-rhamnose => dTDP-L-rhamnose. Reaction R02777.

Further reactions:
* UDP-N-acetyl-alpha-D-glucosamine => UDP-2-acetamido-2,6-dideoxy-beta-L-arabino-hexos-4-ulose. UDP-N-acetyl-alpha-D-glucosamine <=> UDP-2-acetamido-2,6-dideoxy-beta-L-arabino-hexos-4-ulose + H2O (R09697, EC 4.2.1.115). Catalysed by UDP-N-acetylglucosamine 4,6-dehydratase: pseB (L0P85_15705).
* 2,4-Bis(acetamido)-2,4,6-trideoxy-beta-L-altropyranose => Pseudaminic acid. 2,4-Bis(acetamido)-2,4,6-trideoxy-beta-L-altropyranose + Phosphoenolpyruvate + H2O <=> Pseudaminic acid + Orthophosphate (R09841, EC 2.5.1.97). Catalysed by pseudaminic acid synthase: pseI (L0P85_15665).
* alpha-D-Galactose 1-phosphate => UDP-alpha-D-galactose. UDP-glucose + alpha-D-Galactose 1-phosphate <=> D-Glucose 1-phosphate + UDP-alpha-D-galactose (R00955, EC 2.7.7.12). Catalysed by UDPglucose--hexose-1-phosphate uridylyltransferase: L0P85_12370.
* UDP-glucose <=> UDP-alpha-D-galactose (R00291, EC 5.1.3.2). Catalysed by UDP-glucose 4-epimerase: galE (L0P85_03970).
* D-Glucose 1-phosphate => ADP-glucose. ATP + D-Glucose 1-phosphate <=> Diphosphate + ADP-glucose (R00948, EC 2.7.7.27). Catalysed by glucose-1-phosphate adenylyltransferase: glgD (L0P85_16195), L0P85_16200.
* alpha-D-Glucose 6-phosphate <=> D-Fructose 6-phosphate (R13199, EC 5.3.1.9). Catalysed by glucose-6-phosphate isomerase: L0P85_00885.

This pathway is Biosynthesis of nucleotide sugars - Terrisporobacter glycolicus.
KEGG pathway tgc01250
Class: Pathway map

Modules complete in this genome:
* UDP-Glc biosynthesis, Glc => UDP-Glc (M00549)
* UDP-GlcNAc biosynthesis, prokaryotes, Fru-6P => UDP-GlcNAc (M00909)
* UDP-MurNAc biosynthesis, Fru-6P => UDP-MurNAc (M00995)
* UDP-ManNAcA biosynthesis, UDP-GlcNAc => UDP-ManNAcA (M01014)
